Path2Models BMID000000140912: Pentose phosphate pathway
Organism: Dictyoglomus thermophilum (strain ATCC 35947 / DSM 3960 / H-6-12)
25 reactions and 32 genes.
The model assigns no subsystems; reactions are grouped by the KEGG pathway of their KEGG reaction, so a group may be only a fragment of its pathway. Arrows are two-way because the pipeline did not curate directions.

- D-fructofuranose 1,6-bisphosphate(4-) <-> D-glyceraldehyde 3-phosphate + glycerone phosphate in the intracellular. D-fructose-1,6-bisphosphate D-glyceraldehyde-3-phosphate-lyase (glycerone-phosphate-forming) (EC 4.1.2.13), encoded by DICTH_1737 or MetaCyc_GHF9_1721_MONOMER.
- pyruvate + D-glyceraldehyde 3-phosphate <-> 2-dehydro-3-deoxy-6-phosphonato-D-gluconate(3-) in the intracellular. 2-dehydro-3-deoxy-D-gluconate-6-phosphate D-glyceraldehyde-3-phosphate-lyase (EC 4.1.2.-, 4.1.2.14), encoded by DICTH_0483 or MetaCyc_GHF9_481_MONOMER.
- H(+) + 2-dehydro-3-deoxy-6-phosphonato-D-gluconate(3-) + ADP <-> ATP + 2-dehydro-3-deoxy-D-gluconate in the intracellular. ATP:2-dehydro-3-deoxy-D-gluconate 6-phosphotransferase (EC 2.7.1.45), encoded by DICTH_0321 or MetaCyc_GHF9_319_MONOMER.
- H2O + 2-dehydro-3-deoxy-6-phosphonato-D-gluconate(3-) <-> 6-phosphonatooxy-D-gluconate in the intracellular. 6-Phospho-D-gluconate hydro-lyase(2-dehydro-3-deoxy-6-phospho-D-gluconate-forming) (EC 4.2.1.12), encoded by MetaCyc_GHF9_1629_MONOMER.
- CO(2) + D-ribulose 5-phosphate(2-) + NADPH <-> 6-phosphonatooxy-D-gluconate + NADP(+) in the intracellular. 6-phospho-D-gluconate:NADP+ 2-oxidoreductase (decarboxylating) (EC 1.1.1.-, 1.1.1.44), encoded by DICTH_1926 or MetaCyc_GHF9_1908_MONOMER.
- H(+) + 6-phosphonatooxy-D-gluconate + ADP <-> ATP + D-gluconate in the intracellular. ATP:D-Gluconate 6-phosphotransferase (EC 2.7.1.12), encoded by DICTH_1925.
- H2O + D-glucono-1,5-lactone <-> H(+) + D-gluconate in the intracellular. D-Glucono-1,5-lactone lactonohydrolase (EC 3.1.1.17), no gene assigned.
- H2O + 6-O-phosphono-D-glucono-1,5-lactone <-> H(+) + 6-phosphonatooxy-D-gluconate in the intracellular. 6-Phospho-D-glucono-1,5-lactone lactonohydrolase (EC 3.1.1.31), encoded by MetaCyc_GHF9_1740_MONOMER.
- H(+) + 6-O-phosphono-D-glucono-1,5-lactone + NADPH <-> NADP(+) + beta-D-glucose 6-phosphate(2-) in the intracellular. D-glucose-6-phosphate:NADP+ 1-oxidoreductase (EC 1.1.1.49), encoded by DICTH_1756 or MetaCyc_GHF9_1740_MONOMER.
- alpha-D-glucose 6-phosphate(2-) <-> beta-D-glucose 6-phosphate(2-) in the intracellular. alpha-D-Glucose 6-phosphate ketol-isomerase (EC 5.1.3.15, 5.3.1.9), encoded by DICTH_1167.
- D-glyceraldehyde 3-phosphate + acetaldehyde <-> 2-deoxy-D-ribofuranose 5-phosphate(2-) in the intracellular. 2-deoxy-D-ribose-5-phosphate acetaldehyde-lyase (D-glyceraldehyde-3-phosphate-forming) (EC 4.1.2.4), encoded by DICTH_1206 or MetaCyc_GHF9_1194_MONOMER.
- 2-deoxy-alpha-D-ribose 1-phosphate(2-) <-> 2-deoxy-D-ribofuranose 5-phosphate(2-) in the intracellular. 2-deoxy-D-ribose 1-phosphate 1,5-phosphomutase (EC 5.4.2.7), encoded by DICTH_1362 or MetaCyc_GHF9_1349_MONOMER.
- sedoheptulose 7-phosphate(2-) + D-glyceraldehyde 3-phosphate <-> D-xylulose 5-phosphate(2-) + D-ribose 5-phosphate in the intracellular. Sedoheptulose-7-phosphate:D-glyceraldehyde-3-phosphate glycolaldehyde transferase (EC 2.2.1.1), encoded by DICTH_1910 or MetaCyc_GHF9_1892_MONOMER.
- H(+) + AMP + 5-phosphoribosyl diphosphate <-> ATP + D-ribose 5-phosphate in the intracellular. ATP:D-ribose-5-phosphate diphosphotransferase (EC 2.7.6.1), encoded by DICTH_0626 or MetaCyc_GHF9_620_MONOMER.
- alpha-D-ribose 1-phosphate(2-) <-> D-ribose 5-phosphate in the intracellular. D-Ribose 1,5-phosphomutase (EC 5.4.2.2, 5.4.2.7), encoded by DICTH_1362 or DICTH_1769 or MetaCyc_GHF9_1349_MONOMER.
- D-ribulose 5-phosphate(2-) <-> D-ribose 5-phosphate in the intracellular. D-ribose-5-phosphate aldose-ketose-isomerase (EC 5.3.1.20, 5.3.1.6), encoded by DICTH_0651 or MetaCyc_GHF9_645_MONOMER.
- D-xylulose 5-phosphate(2-) <-> D-ribulose 5-phosphate(2-) in the intracellular. D-Ribulose-5-phosphate 3-epimerase (EC 5.1.3.1), encoded by DICTH_1329 or MetaCyc_GHF9_1316_MONOMER.
- D-xylulose 5-phosphate(2-) + D-erythrose 4-phosphate(2-) <-> D-glyceraldehyde 3-phosphate + beta-D-fructofuranose 6-phosphate(2-) in the intracellular. D-Fructose 6-phosphate:D-glyceraldehyde-3-phosphate glycolaldehyde transferase (EC 2.2.1.1), encoded by DICTH_1910 or MetaCyc_GHF9_1892_MONOMER.
- H2O + acetyl phosphate(2-) + D-glyceraldehyde 3-phosphate <-> D-xylulose 5-phosphate(2-) + phosphate in the intracellular. D-Xylulose 5-phosphate D-glyceraldehyde-3-phosphate-lyase (adding phosphate; acetyl-phosphate-forming) (EC 4.1.2.22, 4.1.2.9), encoded by MetaCyc_GHF9_95_MONOMER.
- D-erythrose 4-phosphate(2-) + beta-D-fructofuranose 6-phosphate(2-) <-> sedoheptulose 7-phosphate(2-) + D-glyceraldehyde 3-phosphate in the intracellular. sedoheptulose-7-phosphate:D-glyceraldehyde-3-phosphate glyceronetransferase (EC 2.2.1.2), no gene assigned.
- H(+) + D-fructofuranose 1,6-bisphosphate(4-) + ADP <-> ATP + beta-D-fructofuranose 6-phosphate(2-) in the intracellular. ATP:D-fructose-6-phosphate 1-phosphotransferase (EC 2.7.1.11), encoded by DICTH_1276 or DICTH_1280 or MetaCyc_GHF9_1268_MONOMER.
- beta-D-fructofuranose 6-phosphate(2-) <-> alpha-D-glucose 6-phosphate(2-) in the intracellular. alpha-D-Glucose 6-phosphate ketol-isomerase (EC 5.3.1.9), encoded by DICTH_1167 or MetaCyc_GHF9_1155_MONOMER.
- H2O + D-fructofuranose 1,6-bisphosphate(4-) <-> beta-D-fructofuranose 6-phosphate(2-) + phosphate in the intracellular. D-Fructose-1,6-bisphosphate 1-phosphohydrolase (EC 3.1.3.11), encoded by DICTH_1276 or DICTH_1280.
- H(+) + AMP + D-fructofuranose 1,6-bisphosphate(4-) <-> ADP + beta-D-fructofuranose 6-phosphate(2-) in the intracellular. ADP:D-fructose-6-phosphate 1-phosphotransferase (EC 2.7.1.146), encoded by DICTH_1276 or DICTH_1280.
- H(+) + 2-phospho-D-glycerate + ADP <-> D-glycerate + ATP in the intracellular. ATP:(R)-glycerate 2-phosphotransferase (EC 2.7.1.165, 2.7.1.31), encoded by MetaCyc_GHF9_139_MONOMER.

Genes: DICTH_1737, MetaCyc_GHF9_1721_MONOMER, DICTH_1276, DICTH_1280, MetaCyc_GHF9_1268_MONOMER, DICTH_1167, MetaCyc_GHF9_1155_MONOMER, DICTH_0483, MetaCyc_GHF9_481_MONOMER, DICTH_1362, MetaCyc_GHF9_1349_MONOMER, DICTH_1206, MetaCyc_GHF9_1194_MONOMER, DICTH_0626, MetaCyc_GHF9_620_MONOMER, DICTH_1769, DICTH_1910, MetaCyc_GHF9_1892_MONOMER, DICTH_0651, MetaCyc_GHF9_645_MONOMER, DICTH_1329, MetaCyc_GHF9_1316_MONOMER, DICTH_1926, MetaCyc_GHF9_1908_MONOMER, DICTH_1756, MetaCyc_GHF9_1740_MONOMER, DICTH_0321, MetaCyc_GHF9_319_MONOMER, DICTH_1925, MetaCyc_GHF9_95_MONOMER, MetaCyc_GHF9_1629_MONOMER, MetaCyc_GHF9_139_MONOMER